One subsystem of Path2Models BMID000000141963, a genome-scale metabolic model of Aciduliprofundum boonei (strain DSM 19572 / T469): 7 reactions and 7 genes.
The model assigns no subsystems; reactions are grouped by the KEGG pathway of their KEGG reaction, so a group may be only a fragment of its pathway. Arrows are two-way because the pipeline did not curate directions.

1. 4-imidazolone-5-propanoate amidohydrolase, EC 3.5.2.7
   H(+) + H2O + 4-Imidazolone-5-propanoate ⇌ H(+) + N-formimidoyl-L-glutamate(1-)  (intracellular)
   Genes: hutI or MetaCyc_GJNL_1333_MONOMER

2. 5-Formiminotetrahydrofolate:L-glutamate N-formiminotransferase, EC 2.1.2.5, 4.3.1.4
   L-glutamate + 5-formimidoyltetrahydrofolate(2-) ⇌ N-formimidoyl-L-glutamate(1-) + (6S)-5,6,7,8-tetrahydrofolate  (intracellular)
   Genes: ftcD

3. N-Formimino-L-glutamate formiminohydrolase, EC 3.5.3.8
   H2O + N-formimidoyl-L-glutamate(1-) ⇌ formamide + L-glutamate  (intracellular)
   Genes: ftcD

4. 4,5-Dihydro-4-oxo-5-imidazolepropanoate hydro-lyase, EC 4.2.1.49
   H(+) + 4-Imidazolone-5-propanoate ⇌ H(+) + H2O + trans-urocanate  (intracellular)
   Genes: hutU or MetaCyc_GJNL_1572_MONOMER

5. L-histidine ammonia-lyase (urocanate-forming), EC 4.3.1.3
   NH4(+) + trans-urocanate ⇌ L-histidine zwitterion  (intracellular)
   Genes: hutH or MetaCyc_GJNL_738_MONOMER

6. R04282
   H(+) + H2O + 4-Imidazolone-5-propanoate ⇌ H(+) + formyl-isoglutamine  (intracellular)

7. R00270
   H(+) + H2O + 4-oxoglutaramate ⇌ H(+) + NH4(+) + 2-oxoglutarate  (intracellular)

Genes: ftcD, hutI, MetaCyc_GJNL_1333_MONOMER, hutU, MetaCyc_GJNL_1572_MONOMER, hutH, MetaCyc_GJNL_738_MONOMER

Subsystem: Histidine metabolism